The Consensus Genome-Scale Metabolic Model of Yeast (SysBioChalmers/MESBcourse): Reactions with no subsystem (part 5 of 15)
Organism: Saccharomyces cerevisiae S288C
2346 reactions and 872 genes.

815. GPI-anchor assembly, step 5 (r_0519), EC 2.4.1.-
   6-(alpha-D-glucosaminyl)-O-acyl-1-phosphatidyl-1D-myo-inositol + dolichyl D-mannosyl phosphate <-> 6-O-[alpha-D-mannosyl-(1->4)-alpha-D-glucosaminyl]-O-acyl-1-phosphatidyl-1D-myo-inositol + dolichyl phosphate  (endoplasmic reticulum)
   Genes: PBN1 and GPI14

816. GPI-anchor assembly, step 6 (r_0520), EC 2.-.-.-
   6-O-[alpha-D-mannosyl-(1->4)-alpha-D-glucosaminyl]-O-acyl-1-phosphatidyl-1D-myo-inositol + phosphatidylethanolamine backbone <-> 6-O-{2-O-[(2-aminoethyl)phosphoryl]-alpha-D-mannosyl-(1->4)-alpha-D-glucosaminyl}-O-acyl-1-phosphatidyl-1D-myo-inositol  (endoplasmic reticulum)
   Genes: MCD4

817. GPI-anchor assembly, step 7 (r_0521), EC 2.4.1.-
   6-O-{2-O-[(2-aminoethyl)phosphoryl]-alpha-D-mannosyl-(1->4)-alpha-D-glucosaminyl}-O-acyl-1-phosphatidyl-1D-myo-inositol + dolichyl D-mannosyl phosphate <-> 6-O-{alpha-D-mannosyl-(1->6)-2-O-[(2-aminoethyl)phosphoryl]-alpha-D-mannosyl-(1->4)-alpha-D-glucosaminyl}-O-acyl-1-phosphatidyl-1D-myo-inositol + dolichyl phosphate  (endoplasmic reticulum)
   Genes: GPI18

818. GPI-anchor assembly, step 8 (r_0522), EC 2.4.1.-
   6-O-{alpha-D-mannosyl-(1->6)-2-O-[(2-aminoethyl)phosphoryl]-alpha-D-mannosyl-(1->4)-alpha-D-glucosaminyl}-O-acyl-1-phosphatidyl-1D-myo-inositol + dolichyl D-mannosyl phosphate <-> 6-O-{alpha-D-mannosyl-(1->2)-alpha-D-mannosyl-(1->6)-2-O-[(2-aminoethyl)phosphoryl]-alpha-D-mannosyl-(1->4)-alpha-D-glucosaminyl}-O-acyl-1-phosphatidyl-1D-myo-inositol  (endoplasmic reticulum)
   Genes: GPI10

819. GPI-anchor assembly, step 9 (r_0523), EC 2.-.-.-
   6-O-{alpha-D-mannosyl-(1->2)-alpha-D-mannosyl-(1->6)-2-O-[(2-aminoethyl)phosphoryl]-alpha-D-mannosyl-(1->4)-alpha-D-glucosaminyl}-O-acyl-1-phosphatidyl-1D-myo-inositol + phosphatidylethanolamine backbone <-> 6-[6-(2-aminoethylphosphoryl)-alpha-mannosyl-(1->6)-2-(2-aminoethylphosphoryl)-alpha-mannosyl-(1->6)-alpha-2-(2-aminoethylphosphoryl)mannosyl-(1->4)-alpha-glucosaminyl]-O-acyl-1-phosphatidyl-1D-myo-inositol + diglyceride backbone  (endoplasmic reticulum)
   Genes: GPI11 or GPI13

820. UDP-N-acetyl-D-glucosamine:dolichyl-phosphate N-acetyl-D-glucosamine phosphotransferase (r_4170), EC 2.7.8.15
   dolichyl phosphate + UDP-N-acetyl-alpha-D-glucosamine <-> N-Acetyl-D-glucosaminyldiphosphodolichol + UMP  (endoplasmic reticulum)
   Genes: ALG7
   Note: added after new annotation (PR #142)

821. UDP-N-acetylglucosamine transferase subunit ALG14 (Asparagine-linked glycosylation protein 14) (r_4159), EC 2.4.1.141
   UDP-N-acetyl-alpha-D-glucosamine + N-Acetyl-D-glucosaminyldiphosphodolichol <-> H+ + UDP + N,N'-Chitobiosyldiphosphodolichol  (endoplasmic reticulum)
   Genes: ALG14 and ALG13
   Note: added after new annotation (PR #142)

822. Dolichyl-diphosphate phosphohydrolase (r_4250), EC 3.6.1.43
   H+ + H2O + Dolichyl diphosphate <-> dolichyl phosphate + phosphate  (endoplasmic reticulum)
   Genes: CAX4
   Note: added after new annotation (PR #142) | model.S(602,3615) curated (PR #222)

823. dolichyl beta-D-glucosyl phosphate:D-Glc-alpha-(1->3)-D-Glc-alpha-(1->3)-D-Man-alpha-(1->2)-D-Man-alpha-(1->2)-D-Man-alpha-(1->3)-[D-Man-alpha-(1->2)-D-Man-alpha-(1->3)-[D-Man-alpha-(1->2)-D-Man-alpha-(1->6)]-D-Man-alpha-(1->6)]-D-Man-beta-(1->4)-D-GlcNAc-beta-(1->4)-D-GlcNAc-diphosphodolichol alpha-1,2-glucosyltransferase (r_4253), EC 2.4.1.256
   H+ + Dolichyl beta-D-glucosyl phosphate + G10599 <-> dolichyl phosphate + G00008  (endoplasmic reticulum)
   Genes: DIE2
   Note: added after new annotation (PR #142) | model.S(602,3618) curated (PR #222)

824. Alpha-1,2-mannosyltransferase ALG9 (EC 2.4.1.259) (EC 2.4.1.261) (Asparagine-linked glycosylation protein 9) (Dol-P-Man:Man(6)GlcNAc(2)-PP-Dol alpha-1,2-mannosyltransferase) (Dol-P-Man:Man(8)GlcNAc(2)-PP-Dol alpha-1,2-mannosyltransferase) (r_4313)
   dolichyl D-mannosyl phosphate + G10595 <-> dolichyl phosphate + G10596  (endoplasmic reticulum)
   Genes: ALG9
   Note: added after new annotation (PR #142) | model.S(602,3674) curated (PR #222)

825. Alpha-1,2-mannosyltransferase ALG9 (EC 2.4.1.259) (EC 2.4.1.261) (Asparagine-linked glycosylation protein 9) (Dol-P-Man:Man(6)GlcNAc(2)-PP-Dol alpha-1,2-mannosyltransferase) (Dol-P-Man:Man(8)GlcNAc(2)-PP-Dol alpha-1,2-mannosyltransferase) (r_4314)
   dolichyl D-mannosyl phosphate + G10597 <-> dolichyl phosphate + G00007  (endoplasmic reticulum)
   Genes: ALG9
   Note: added after new annotation (PR #142)

826. Dol-P-Man:Man(7)GlcNAc(2)-PP-Dol alpha-1,6-mannosyltransferase (EC 2.4.1.260) (Asparagine-linked glycosylation protein 12) (Dolichyl-P-Man:Man(7)GlcNAc(2)-PP-dolichyl-alpha-1,6-mannosyltransferase) (Extracellular mutant protein 39) (Mannosyltransferase ALG12) (r_4316)
   dolichyl D-mannosyl phosphate + G10596 <-> dolichyl phosphate + G10597  (endoplasmic reticulum)
   Genes: ALG12
   Note: added after new annotation (PR #142)

827. dolichyl beta-D-glucosyl phosphate:D-Man-alpha-(1->2)-D-Man-alpha-(1->2)-D-Man-alpha-(1->3)-[D-Man-alpha-(1->2)-D-Man-alpha-(1->3)-[D-Man-alpha-(1->2)-D-Man-alpha-(1->6)]-D-Man-alpha-(1->6)]-D-Man-beta-(1->4)-D-GlcNAc-beta-(1->4)-D-GlcNAc-diphosphodolichol alpha-1,3-glucosyltransferase (r_4320), EC 2.4.1.267
   H+ + Dolichyl beta-D-glucosyl phosphate + G00007 <-> dolichyl phosphate + G10598  (endoplasmic reticulum)
   Genes: ALG6
   Note: added after new annotation (PR #142) | model.S(602,3681) curated (PR #222)

828. dolichyl beta-D-glucosyl phosphate:D-Glc-alpha-(1->3)-D-Man-alpha-(1->2)-D-Man-alpha-(1->2)-D-Man-alpha-(1->3)-[D-Man-alpha-(1->2)-D-Man-alpha-(1->3)-[D-Man-alpha-(1->2)-D-Man-alpha-(1->6)]-D-Man-alpha-(1->6)]-D-Man-beta-(1->4)-D-GlcNAc-beta-(1->4)-D-GlcNAc-diphosphodolichol alpha-1,3-glucosyltransferase (r_4321), EC 2.4.1.265
   H+ + Dolichyl beta-D-glucosyl phosphate + G10598 <-> dolichyl phosphate + G10599  (endoplasmic reticulum)
   Genes: ALG8
   Note: added after new annotation (PR #142) | model.S(602,3682) curated (PR #222)

829. GPI mannosyltransferase 4 (EC 2.4.1.-) (GPI mannosyltransferase IV) (GPI-MT-IV) (r_4322)
   dolichyl D-mannosyl phosphate + G00149 <-> dolichyl phosphate + H+ + G00140  (endoplasmic reticulum)
   Genes: SMP3
   Note: added after new annotation (PR #142)

830. UDPglucose:dolichyl-phosphate beta-D-glucosyltransferase (r_4328), EC 2.4.1.117
   dolichyl phosphate + UDP-D-glucose <-> 2 H+ + UDP + Dolichyl beta-D-glucosyl phosphate  (endoplasmic reticulum)
   Genes: ALG5
   Note: added after new annotation (PR #142) | MetaNetX ID curated (PR #220) | model.S(602,3689) curated (PR #222)

831. Dolichyl-diphosphooligosaccharide--protein glycosyltransferase subunit STT3 (Oligosaccharyl transferase subunit STT3) (EC 2.4.99.18) (r_4240)
   Protein asparagine + G00008 <-> H+ + Dolichyl diphosphate + G00009  (endoplasmic reticulum)
   Genes: STT3
   Note: added after new annotation (PR #142)

832. Mannosyl-oligosaccharide glucosidase (EC 3.2.1.106) (Processing A-glucosidase I) (Glucosidase I) (r_4241)
   H2O + G00009 <-> G00171 + D-glucose  (endoplasmic reticulum)
   Genes: CWH41
   Note: added after new annotation (PR #142)

833. Glucosidase 2 subunit alpha (EC 3.2.1.84) (Alpha-glucosidase II subunit alpha) (Glucosidase II subunit alpha) (Reversal of TOR2 lethality protein 2) (r_4165)
   H2O + G00171 <-> D-glucose + G00010  (endoplasmic reticulum)
   Genes: ROT2
   Note: added after new annotation (PR #142)

834. Glucosidase 2 subunit alpha (EC 3.2.1.84) (Alpha-glucosidase II subunit alpha) (Glucosidase II subunit alpha) (Reversal of TOR2 lethality protein 2) (r_4166)
   H2O + G00010 <-> D-glucose + G00011  (endoplasmic reticulum)
   Genes: ROT2
   Note: added after new annotation (PR #142)

835. Endoplasmic reticulum mannosyl-oligosaccharide 1,2-alpha-mannosidase (EC 3.2.1.113) (ER alpha-1,2-mannosidase) (Man(9)-alpha-mannosidase) (r_4271), EC 3.2.1.-
   4 H2O + G00011 <-> G00012 + 4 D-mannose  (endoplasmic reticulum)
   Genes: MNS1 or MNL2
   Note: added after new annotation (PR #142)

836. alpha 1,2-mannosyloligosaccharide alpha-D-mannohydrolase (r_4272), EC 3.2.1.113, 3.2.1.-
   H2O + G00011 <-> G10694 + D-mannose  (endoplasmic reticulum)
   Genes: MNS1 or MNL2
   Note: added after new annotation (PR #142)

837. Initiation-specific alpha-1,6-mannosyltransferase (EC 2.4.1.232) (Outer chain elongation protein 1) (r_4242)
   GDP-alpha-D-mannose + G10694 <-> H+ + GDP + G01813  (endoplasmic reticulum)
   Genes: OCH1
   Note: added after new annotation (PR #142)

838. endopolygalacturonase (r_0365), EC 3.2.1.15
   H2O + pectin -> D-galacturonate  (extracellular)
   Genes: PGU1

839. ethanolamine kinase (r_0368), EC 2.7.1.32, 2.7.1.82
   ATP + ethanolamine -> ADP + H+ + O-phosphoethanolamine  (cytoplasm)
   Genes: EKI1 or CKI1

840. exo-1,3-beta-glucan glucohydrase (r_0370), EC 3.2.1.58, 3.2.1.6
   (1->3)-beta-D-glucan + H2O -> D-glucose  (extracellular)
   Genes: EXG2 or BGL2 or EXG1 or DSE4 or SPR1

841. alpha-glucosidase (r_4420), EC 3.2.1.20
   H2O + turanose <-> D-fructose + D-glucose  (extracellular)
   Note: added after the Biolog update (PR #149); sabiork:11699;turanose_C Source

842. glucan 1,4-alpha-glucosidase, vacuole (r_0464), EC 3.2.1.3
   glycogen + H2O -> D-glucose  (vacuole)
   Genes: SGA1

843. glycerophosphodiester phosphodiesterase (glycerophosphocholine) (r_0497), EC 3.1.4.46
   H2O + sn-glycero-3-phosphocholine -> choline + glycerol 3-phosphate + H+  (cytoplasm)
   Genes: GDE1

844. choline kinase (r_0273), EC 2.7.1.32
   ATP + choline -> ADP + choline phosphate + H+  (cytoplasm)
   Genes: CKI1

845. GPI-anchor assembly, step 2 (r_0518), EC 3.5.1.89
   6-(N-acetyl-alpha-D-glucosaminyl)-1-phosphatidyl-1D-myo-inositol + H2O <-> 6-(alpha-D-glucosaminyl)-1-phosphatidyl-1D-myo-inositol + acetate + H+  (endoplasmic reticulum)
   Genes: GPI12
   Note: alternative MetaNetX ID MNXR95258 (PR #220) | KEGG ID curated (PR #220)

846. acylation of GPI inositol at 2 position, GPI-anchor assembly, step 3 (r_0137), EC 2.3.-.-
   6-(alpha-D-glucosaminyl)-1-phosphatidyl-1D-myo-inositol + palmitoyl-CoA <-> 6-(alpha-D-glucosaminyl)-O-acyl-1-phosphatidyl-1D-myo-inositol + CoA  (endoplasmic reticulum)
   Genes: GWT1

847. GTP cyclohydrolase I (r_0524), EC 3.5.4.16
   GTP + H2O -> 7,8-dihydroneopterin 3'-triphosphate + formate + H+  (cytoplasm)
   Genes: FOL2

848. alkaline phosphatase (dihydroneopterin) (r_0188), EC 3.1.3.1, 3.1.3.54, 3.1.7.6
   7,8-dihydroneopterin 3'-triphosphate + 3 H2O -> 7,8-dihydroneopterin + 2 H+ + 3 phosphate  (cytoplasm)
   Genes: PHO8
   Note: MetaNetX ID curated (PR #220)

849. dihydroneopterin triphosphate pyrophosphatase (r_1744)
   7,8-dihydroneopterin 3'-triphosphate + H2O -> 7,8-dihydroneopterin 3'-phosphate + diphosphate + H+  (cytoplasm)

850. dihydroneopterin monophosphate dephosphorylase (r_0348), EC 3.6.-.-
   7,8-dihydroneopterin 3'-phosphate + H2O -> 7,8-dihydroneopterin + phosphate  (cytoplasm)
   Genes: GET3
   Note: MetaNetX ID curated (PR #220)

851. GTP cyclohydrolase II (r_0525), EC 3.5.4.25
   GTP + 3 H2O -> 2,5-diamino-4-hydroxy-6-(5-phosphoribosylamino)pyrimidine + diphosphate + formate + 2 H+  (cytoplasm)
   Genes: RIB1

852. 2,5-diamino-6-ribosylamino-4(3H)-pyrimidinone 5'-phosphate reductase (NADPH) (r_0015), EC 1.1.1.302
   2,5-diamino-4-hydroxy-6-(5-phosphoribosylamino)pyrimidine + H+ + NADPH -> 2,5-diamino-6-(5-phosphono)ribitylamino-4(3H)-pyrimidinone + NADP(+)  (cytoplasm)
   Genes: RIB7

853. 2,5-diamino-6-ribitylamino-4(3H)-pyrimidinone 5'-phosphate deaminase (r_0014), EC 3.5.4.26, 5.4.99.28
   2,5-diamino-6-(5-phosphono)ribitylamino-4(3H)-pyrimidinone + H+ + H2O -> 5-amino-6-(5-phosphoribitylamino)uracil + ammonium  (cytoplasm)
   Genes: RIB2
   Note: KEGG ID curated (PR #220)

854. pyrimidine phosphatase (r_2030)
   5-amino-6-(5-phosphoribitylamino)uracil + H2O -> 5-amino-6-(D-ribitylamino)uracil + phosphate  (cytoplasm)

855. hexokinase (D-mannose:ATP) (r_0535), EC 2.7.1.1
   ATP + D-mannose -> ADP + D-mannose 6-phosphate + H+  (cytoplasm)
   Genes: NGK1 or HXK1 or HXK2

856. phosphomannomutase (r_0902), EC 5.4.2.8
   D-mannose 1-phosphate <-> D-mannose 6-phosphate  (cytoplasm)
   Genes: SEC53

857. histidyl-tRNA synthetase (r_0540), EC 6.1.1.21
   ATP + L-histidine + tRNA(His) -> AMP + diphosphate + His-tRNA(His)  (mitochondrion)
   Genes: HTS1

858. hydrogen peroxide reductase (thioredoxin) (r_0552), EC 1.11.1.15
   H+ + hydrogen peroxide + TRX1 -> 2 H2O + TRX1 disulphide  (peroxisome)
   Genes: (TRX2 and AHP1) or (TRX1 and AHP1)
   Note: MetaNetX ID curated (PR #220) | model.S(608,437) curated (PR #222)

859. hydroxyacylglutathione hydrolase (r_0554), EC 3.1.2.6
   (R)-S-lactoylglutathione + H2O -> (R)-lactate + glutathione + H+  (mitochondrion)
   Genes: GLO4

860. (R)-lactate:ferricytochrome-c 2-oxidoreductase (r_0002), EC 1.1.2.4, 1.1.99.-
   (R)-lactate + 2 ferricytochrome c -> 2 ferrocytochrome c + pyruvate  (mitochondrion)
   Genes: (DLD2 and CYC7) or (DLD2 and CYC1)
   Note: MetaNetX ID curated (PR #220)

861. ferrocytochrome-c:hydrogen-peroxide oxidoreductase (r_0437), EC 1.11.1.5
   2 ferrocytochrome c + hydrogen peroxide -> 2 ferricytochrome c + 2 H2O  (mitochondrion)
   Genes: (CYC7 and CCP1) or (CYC1 and CCP1)
   Note: MetaNetX ID curated (PR #220)

862. glutathione peroxidase, mitochondria (r_0484)
   2 glutathione + hydrogen peroxide -> glutathione disulfide + 2 H2O  (mitochondrion)
   Genes: GRX5
   Note: rxnDirection curated (PR #227)

863. glutathione oxidoreductase (r_0482), EC 1.8.1.7
   glutathione disulfide + H+ + NADPH -> 2 glutathione + NADP(+)  (mitochondrion)
   Genes: GRX5 and GLR1

864. Glutathione S-transferase 1 (EC 2.5.1.18) (GST-I) (r_4201)
   glutathione + RX <-> HX + R-S-glutathione  (mitochondrion)
   Genes: GTT2
   Note: added after new annotation (PR #142) | MetaNetX ID curated (PR #220)

865. inorganic diphosphatase (r_0568), EC 3.6.1.1
   diphosphate + H2O -> H+ + 2 phosphate  (cytoplasm)
   Genes: IPP1

866. inorganic diphosphatase (r_0569), EC 3.6.1.1
   diphosphate + H2O -> H+ + 2 phosphate  (mitochondrion)
   Genes: PPA2

867. IPS phospholipase C (r_0596), EC 3.1.4.-
   H2O + mannosylinositol phosphorylceramide A (C24) -> ceramide-1 (C24) + mannose-1D-myo-inositol 1-phosphate  (endoplasmic reticulum)
   Genes: ISC1

868. ceramide-1 hydroxylase (24C) (r_0259), EC 1.-.-.-
   ceramide-1 (C24) + H+ + NADPH + oxygen -> ceramide-2 (C24) + H2O + NADP(+)  (endoplasmic reticulum)
   Genes: SUR2

869. ceramide-3 synthase (24C) (r_0267), EC 1.-.-.-
   ceramide-2 (C24) + H+ + NADPH + oxygen -> ceramide-3 (C24) + H2O + NADP(+)  (endoplasmic reticulum)
   Genes: SCS7

870. ceramide-4 synthase (24C) (r_0269), EC 1.-.-.-
   ceramide-3 (C24) + H+ + NADPH + oxygen -> ceramide-4 (C24) + H2O + NADP(+)  (endoplasmic reticulum)
   Genes: SCS7

871. dihydroceramidase (r_0342), EC 3.5.1.-
   ceramide-2 (C24) + H2O -> lignoceric acid + phytosphingosine  (endoplasmic reticulum)
   Genes: YDC1
   Note: model.S(611,299) curated (PR #222)

872. dihydroceramidase (r_0340), EC 3.5.1.-
   lignoceric acid + sphinganine <-> ceramide-1 (C24) + H2O  (endoplasmic reticulum)
   Genes: YDC1
   Note: model.S(611,297) curated (PR #222)

873. ceramide-1 hydroxylase (24C) (r_0260), EC 1.-.-.-
   ceramide-1 (C24) + H+ + NADPH + oxygen -> ceramide-2' (C24) + H2O + NADP(+)  (endoplasmic reticulum)
   Genes: SCS7

874. phytoceramidase (r_0919), EC 3.5.1.-
   lignoceric acid + phytosphingosine -> ceramide-2 (C24) + H2O  (endoplasmic reticulum)
   Genes: YPC1
   Note: model.S(611,708) curated (PR #222)

875. ceramide-2 synthase (24C) (r_0265), EC 2.3.1.24
   phytosphingosine + tetracosanoyl-CoA -> ceramide-2 (C24) + CoA + H+  (endoplasmic reticulum)
   Genes: (LAG1 and LIP1) or (LAC1 and LIP1)

876. ceramide-2 synthase (26C) (r_0266), EC 2.3.1.24
   hexacosanoyl-CoA + phytosphingosine -> ceramide-2 (C26) + CoA + H+  (endoplasmic reticulum)
   Genes: (LAG1 and LIP1) or (LAC1 and LIP1)
   Note: MetaNetX ID curated (PR #220) | alternative MetaNetX ID MNXR110323 (PR #220)

877. ceramide-3 synthase (26C) (r_0268), EC 1.-.-.-
   ceramide-2 (C26) + H+ + NADPH + oxygen -> ceramide-3 (C26) + H2O + NADP(+)  (endoplasmic reticulum)
   Genes: SCS7

878. ceramide-4 synthase (26C) (r_0270), EC 1.-.-.-
   ceramide-3 (C26) + H+ + NADPH + oxygen -> ceramide-4 (C26) + H2O + NADP(+)  (endoplasmic reticulum)
   Genes: SCS7

879. dihydroceramidase (r_0343), EC 3.5.1.-
   ceramide-2 (C26) + H2O -> cerotic acid + phytosphingosine  (endoplasmic reticulum)
   Genes: YDC1
   Note: model.S(611,300) curated (PR #222)

880. dihydroceramidase (r_0341), EC 3.5.1.-
   cerotic acid + sphinganine <-> ceramide-1 (C26) + H2O  (endoplasmic reticulum)
   Genes: YDC1
   Note: model.S(611,298) curated (PR #222)

881. ceramide-1 hydroxylase (26C) (r_0261), EC 1.-.-.-
   ceramide-1 (C26) + H+ + NADPH + oxygen -> ceramide-2 (C26) + H2O + NADP(+)  (endoplasmic reticulum)
   Genes: SUR2

882. ceramide-1 hydroxylase (26C) (r_0262), EC 1.-.-.-
   ceramide-1 (C26) + H+ + NADPH + oxygen -> ceramide-2' (C26) + H2O + NADP(+)  (endoplasmic reticulum)
   Genes: SCS7

883. phytoceramidase (r_0920), EC 1.14.14.-
   cerotic acid + phytosphingosine -> ceramide-2 (C26) + H2O  (endoplasmic reticulum)
   Genes: DIT2
   Note: MetaNetX ID curated (PR #220) | alternative MetaNetX ID MNXR110323 (PR #220) | model.S(611,709) curated (PR #222)

884. sphingolipid long chain base kinase (phytosphingosine) (r_1006), EC 2.7.1.91
   ATP + phytosphingosine -> ADP + H+ + phytosphingosine 1-phosphate  (endoplasmic reticulum)
   Genes: LCB5 or LCB4

885. Phytosphingosine phosphate lyase (r_0921), EC 4.1.2.27
   phytosphingosine 1-phosphate -> 2-hydroxyhexadecanal + O-phosphoethanolamine  (endoplasmic reticulum)
   Genes: DPL1

886. sphingoid base-phosphate phosphatase (phytosphingosine 1-phosphate) (r_1004), EC 3.1.3.-
   H2O + phytosphingosine 1-phosphate -> phosphate + phytosphingosine  (endoplasmic reticulum)
   Genes: LCB3 or YSR3

887. IPS phospholipase C (r_0597), EC 3.1.4.-
   H2O + mannosylinositol phosphorylceramide A (C26) -> ceramide-1 (C26) + mannose-1D-myo-inositol 1-phosphate  (endoplasmic reticulum)
   Genes: ISC1

888. IPS phospholipase C (r_0598), EC 3.1.4.-
   H2O + mannosylinositol phosphorylceramide B' (C24) -> ceramide-2' (C24) + mannose-1D-myo-inositol 1-phosphate  (endoplasmic reticulum)
   Genes: ISC1

889. IPS phospholipase C (r_0599), EC 3.1.4.-
   H2O + mannosylinositol phosphorylceramide B' (C26) -> ceramide-2' (C26) + mannose-1D-myo-inositol 1-phosphate  (endoplasmic reticulum)
   Genes: ISC1

890. IPS phospholipase C (r_0600), EC 3.1.4.-
   H2O + mannosylinositol phosphorylceramide B (C24) -> ceramide-2 (C24) + mannose-1D-myo-inositol 1-phosphate  (endoplasmic reticulum)
   Genes: ISC1

891. IPS phospholipase C (r_0601), EC 3.1.4.-
   H2O + mannosylinositol phosphorylceramide B (C26) -> ceramide-2 (C26) + mannose-1D-myo-inositol 1-phosphate  (endoplasmic reticulum)
   Genes: ISC1

892. IPS phospholipase C (r_0602), EC 3.1.4.-
   H2O + mannosylinositol phosphorylceramide C (C24) -> ceramide-3 (C24) + mannose-1D-myo-inositol 1-phosphate  (endoplasmic reticulum)
   Genes: ISC1

893. IPS phospholipase C (r_0603), EC 3.1.4.-
   H2O + mannosylinositol phosphorylceramide C (C26) -> ceramide-3 (C26) + mannose-1D-myo-inositol 1-phosphate  (endoplasmic reticulum)
   Genes: ISC1

894. IPS phospholipase C (r_0604), EC 3.1.4.-
   H2O + mannosylinositol phosphorylceramide D (C24) -> ceramide-4 (C24) + mannose-1D-myo-inositol 1-phosphate  (endoplasmic reticulum)
   Genes: ISC1

895. IPS phospholipase C (r_0605), EC 3.1.4.-
   H2O + mannosylinositol phosphorylceramide D (C26) -> ceramide-4 (C26) + mannose-1D-myo-inositol 1-phosphate  (endoplasmic reticulum)
   Genes: ISC1

896. IPS phospholipase C (r_0606), EC 3.1.4.-
   H2O + inositol phosphomannosylinositol phosphoceramide A (C24) -> ceramide-1 (C24) + mannose-(1D-myo-inositol 1-phosphate)2  (endoplasmic reticulum)
   Genes: ISC1

897. IPS phospholipase C (r_0607), EC 3.1.4.-
   H2O + inositol phosphomannosylinositol phosphoceramide A (C26) -> ceramide-1 (C26) + mannose-(1D-myo-inositol 1-phosphate)2  (endoplasmic reticulum)
   Genes: ISC1

898. IPS phospholipase C (r_0608), EC 3.1.4.-
   H2O + inositol phosphomannosylinositol phosphoceramide B' (C24) -> ceramide-2' (C24) + mannose-(1D-myo-inositol 1-phosphate)2  (endoplasmic reticulum)
   Genes: ISC1

899. IPS phospholipase C (r_0609), EC 3.1.4.-
   H2O + inositol phosphomannosylinositol phosphoceramide B' (C26) -> ceramide-2' (C26) + mannose-(1D-myo-inositol 1-phosphate)2  (endoplasmic reticulum)
   Genes: ISC1

900. IPS phospholipase C (r_0610), EC 3.1.4.-
   H2O + inositol phosphomannosylinositol phosphoceramide B (C24) -> ceramide-2 (C24) + mannose-(1D-myo-inositol 1-phosphate)2  (endoplasmic reticulum)
   Genes: ISC1

901. IPS phospholipase C (r_0611), EC 3.1.4.-
   H2O + inositol phosphomannosylinositol phosphoceramide B (C26) -> ceramide-2 (C26) + mannose-(1D-myo-inositol 1-phosphate)2  (endoplasmic reticulum)
   Genes: ISC1

902. IPS phospholipase C (r_0612), EC 3.1.4.-
   H2O + inositol phosphomannosylinositol phosphoceramide C (C24) -> ceramide-3 (C24) + mannose-(1D-myo-inositol 1-phosphate)2  (endoplasmic reticulum)
   Genes: ISC1

903. IPS phospholipase C (r_0613), EC 3.1.4.-
   H2O + inositol phosphomannosylinositol phosphoceramide C (C26) -> ceramide-3 (C26) + mannose-(1D-myo-inositol 1-phosphate)2  (endoplasmic reticulum)
   Genes: ISC1

904. IPS phospholipase C (r_0614), EC 3.1.4.-
   H2O + inositol phosphomannosylinositol phosphoceramide D (C24) -> ceramide-4 (C24) + mannose-(1D-myo-inositol 1-phosphate)2  (endoplasmic reticulum)
   Genes: ISC1

905. IPS phospholipase C (r_0615), EC 3.1.4.-
   H2O + inositol phosphomannosylinositol phosphoceramide D (C26) -> ceramide-4 (C26) + mannose-(1D-myo-inositol 1-phosphate)2  (endoplasmic reticulum)
   Genes: ISC1

906. IPS phospholipase C (r_0616), EC 3.1.4.-
   H2O + inositol-P-ceramide A (C24) -> 1D-myo-inositol 3-phosphate + ceramide-1 (C24) + 2 H+  (mitochondrion)
   Genes: ISC1
   Note: model.S(606,481) curated (PR #222)

907. IPS phospholipase C (r_0617), EC 3.1.4.-
   H2O + inositol-P-ceramide A (C26) -> 1D-myo-inositol 3-phosphate + ceramide-1 (C26) + 2 H+  (mitochondrion)
   Genes: ISC1
   Note: model.S(606,482) curated (PR #222)

908. IPS phospholipase C (r_0618), EC 3.1.4.-
   H2O + inositol-P-ceramide B' (C24) -> 1D-myo-inositol 3-phosphate + ceramide-2' (C24) + 2 H+  (mitochondrion)
   Genes: ISC1
   Note: model.S(606,483) curated (PR #222)

909. IPS phospholipase C (r_0619), EC 3.1.4.-
   H2O + inositol-P-ceramide B' (C26) -> 1D-myo-inositol 3-phosphate + ceramide-2' (C26) + 2 H+  (mitochondrion)
   Genes: ISC1
   Note: model.S(606,484) curated (PR #222)

910. IPS phospholipase C (r_0620), EC 3.1.4.-
   H2O + inositol-P-ceramide B (C24) -> 1D-myo-inositol 3-phosphate + ceramide-2 (C24) + 2 H+  (mitochondrion)
   Genes: ISC1
   Note: model.S(606,485) curated (PR #222)

911. IPS phospholipase C (r_0621), EC 3.1.4.-
   H2O + inositol-P-ceramide B (C26) -> 1D-myo-inositol 3-phosphate + ceramide-2 (C26) + 2 H+  (mitochondrion)
   Genes: ISC1
   Note: model.S(606,486) curated (PR #222)

912. IPS phospholipase C (r_0622), EC 3.1.4.-
   H2O + inositol-P-ceramide C (C24) -> 1D-myo-inositol 3-phosphate + ceramide-3 (C24) + 2 H+  (mitochondrion)
   Genes: ISC1
   Note: model.S(606,487) curated (PR #222)

913. IPS phospholipase C (r_0623), EC 3.1.4.-
   H2O + inositol-P-ceramide C (C26) -> 1D-myo-inositol 3-phosphate + ceramide-3 (C26) + 2 H+  (mitochondrion)
   Genes: ISC1
   Note: model.S(606,488) curated (PR #222)

914. IPS phospholipase C (r_0624), EC 3.1.4.-
   H2O + inositol-P-ceramide D (C24) -> 1D-myo-inositol 3-phosphate + ceramide-4 (C24) + 2 H+  (mitochondrion)
   Genes: ISC1
   Note: model.S(606,489) curated (PR #222)

915. IPS phospholipase C (r_0625), EC 3.1.4.-
   H2O + inositol-P-ceramide D (C26) -> 1D-myo-inositol 3-phosphate + ceramide-4 (C26) + 2 H+  (mitochondrion)
   Genes: ISC1
   Note: model.S(606,490) curated (PR #222)

916. IPS phospholipase C (r_0626), EC 3.1.4.-
   H2O + mannosylinositol phosphorylceramide A (C24) -> ceramide-1 (C24) + mannose-1D-myo-inositol 1-phosphate  (mitochondrion)
   Genes: ISC1

917. IPS phospholipase C (r_0627), EC 3.1.4.-
   H2O + mannosylinositol phosphorylceramide A (C26) -> ceramide-1 (C26) + mannose-1D-myo-inositol 1-phosphate  (mitochondrion)
   Genes: ISC1

918. IPS phospholipase C (r_0628), EC 3.1.4.-
   H2O + mannosylinositol phosphorylceramide B' (C24) -> ceramide-2' (C24) + mannose-1D-myo-inositol 1-phosphate  (mitochondrion)
   Genes: ISC1

919. IPS phospholipase C (r_0629), EC 3.1.4.-
   H2O + mannosylinositol phosphorylceramide B' (C26) -> ceramide-2' (C26) + mannose-1D-myo-inositol 1-phosphate  (mitochondrion)
   Genes: ISC1

920. IPS phospholipase C (r_0630), EC 3.1.4.-
   H2O + mannosylinositol phosphorylceramide B (C24) -> ceramide-2 (C24) + mannose-1D-myo-inositol 1-phosphate  (mitochondrion)
   Genes: ISC1

921. IPS phospholipase C (r_0631), EC 3.1.4.-
   H2O + mannosylinositol phosphorylceramide B (C26) -> ceramide-2 (C26) + mannose-1D-myo-inositol 1-phosphate  (mitochondrion)
   Genes: ISC1

922. IPS phospholipase C (r_0632), EC 3.1.4.-
   H2O + mannosylinositol phosphorylceramide C (C24) -> ceramide-3 (C24) + mannose-1D-myo-inositol 1-phosphate  (mitochondrion)
   Genes: ISC1

923. IPS phospholipase C (r_0633), EC 3.1.4.-
   H2O + mannosylinositol phosphorylceramide C (C26) -> ceramide-3 (C26) + mannose-1D-myo-inositol 1-phosphate  (mitochondrion)
   Genes: ISC1

924. IPS phospholipase C (r_0634), EC 3.1.4.-
   H2O + mannosylinositol phosphorylceramide D (C24) -> ceramide-4 (C24) + mannose-1D-myo-inositol 1-phosphate  (mitochondrion)
   Genes: ISC1

925. IPS phospholipase C (r_0635), EC 3.1.4.-
   H2O + mannosylinositol phosphorylceramide D (C26) -> ceramide-4 (C26) + mannose-1D-myo-inositol 1-phosphate  (mitochondrion)
   Genes: ISC1

926. IPS phospholipase C (r_0636), EC 3.1.4.-
   H2O + inositol phosphomannosylinositol phosphoceramide A (C24) -> ceramide-1 (C24) + mannose-(1D-myo-inositol 1-phosphate)2  (mitochondrion)
   Genes: ISC1

927. IPS phospholipase C (r_0637), EC 3.1.4.-
   H2O + inositol phosphomannosylinositol phosphoceramide A (C26) -> ceramide-1 (C26) + mannose-(1D-myo-inositol 1-phosphate)2  (mitochondrion)
   Genes: ISC1

928. IPS phospholipase C (r_0638), EC 3.1.4.-
   H2O + inositol phosphomannosylinositol phosphoceramide B' (C24) -> ceramide-2' (C24) + mannose-(1D-myo-inositol 1-phosphate)2  (mitochondrion)
   Genes: ISC1

929. IPS phospholipase C (r_0639), EC 3.1.4.-
   H2O + inositol phosphomannosylinositol phosphoceramide B' (C26) -> ceramide-2' (C26) + mannose-(1D-myo-inositol 1-phosphate)2  (mitochondrion)
   Genes: ISC1

930. IPS phospholipase C (r_0640), EC 3.1.4.-
   H2O + inositol phosphomannosylinositol phosphoceramide B (C24) -> ceramide-2 (C24) + mannose-(1D-myo-inositol 1-phosphate)2  (mitochondrion)
   Genes: ISC1

931. IPS phospholipase C (r_0641), EC 3.1.4.-
   H2O + inositol phosphomannosylinositol phosphoceramide B (C26) -> ceramide-2 (C26) + mannose-(1D-myo-inositol 1-phosphate)2  (mitochondrion)
   Genes: ISC1

932. IPS phospholipase C (r_0642), EC 3.1.4.-
   H2O + inositol phosphomannosylinositol phosphoceramide C (C24) -> ceramide-3 (C24) + mannose-(1D-myo-inositol 1-phosphate)2  (mitochondrion)
   Genes: ISC1

933. IPS phospholipase C (r_0643), EC 3.1.4.-
   H2O + inositol phosphomannosylinositol phosphoceramide C (C26) -> ceramide-3 (C26) + mannose-(1D-myo-inositol 1-phosphate)2  (mitochondrion)
   Genes: ISC1

934. IPS phospholipase C (r_0644), EC 3.1.4.-
   H2O + inositol phosphomannosylinositol phosphoceramide D (C24) -> ceramide-4 (C24) + mannose-(1D-myo-inositol 1-phosphate)2  (mitochondrion)
   Genes: ISC1

935. IPS phospholipase C (r_0645), EC 3.1.4.-
   H2O + inositol phosphomannosylinositol phosphoceramide D (C26) -> ceramide-4 (C26) + mannose-(1D-myo-inositol 1-phosphate)2  (mitochondrion)
   Genes: ISC1

936. IPS phospholipase C (r_0646), EC 3.1.4.-
   H2O + inositol-P-ceramide A (C24) -> 1D-myo-inositol 1-phosphate + ceramide-1 (C24) + 2 H+  (endoplasmic reticulum)
   Genes: ISC1
   Note: model.S(602,511) curated (PR #222)

937. IPS phospholipase C (r_0647), EC 3.1.4.-
   H2O + inositol-P-ceramide A (C26) -> 1D-myo-inositol 1-phosphate + ceramide-1 (C26) + 2 H+  (endoplasmic reticulum)
   Genes: ISC1
   Note: model.S(602,512) curated (PR #222)

938. IPS phospholipase C (r_0648), EC 3.1.4.-
   H2O + inositol-P-ceramide B' (C24) -> 1D-myo-inositol 1-phosphate + ceramide-2' (C24) + 2 H+  (endoplasmic reticulum)
   Genes: ISC1
   Note: model.S(602,513) curated (PR #222)

939. IPS phospholipase C (r_0649), EC 3.1.4.-
   H2O + inositol-P-ceramide B' (C26) -> 1D-myo-inositol 1-phosphate + ceramide-2' (C26) + 2 H+  (endoplasmic reticulum)
   Genes: ISC1
   Note: model.S(602,514) curated (PR #222)

940. IPS phospholipase C (r_0650), EC 3.1.4.-
   H2O + inositol-P-ceramide B (C24) -> 1D-myo-inositol 1-phosphate + ceramide-2 (C24) + 2 H+  (endoplasmic reticulum)
   Genes: ISC1
   Note: model.S(602,515) curated (PR #222)

941. IPS phospholipase C (r_0651), EC 3.1.4.-
   H2O + inositol-P-ceramide B (C26) -> 1D-myo-inositol 1-phosphate + ceramide-2 (C26) + 2 H+  (endoplasmic reticulum)
   Genes: ISC1
   Note: model.S(602,516) curated (PR #222)

942. IPS phospholipase C (r_0652), EC 3.1.4.-
   H2O + inositol-P-ceramide C (C24) -> 1D-myo-inositol 1-phosphate + ceramide-3 (C24) + 2 H+  (endoplasmic reticulum)
   Genes: ISC1
   Note: model.S(602,517) curated (PR #222)

943. IPS phospholipase C (r_0653), EC 3.1.4.-
   H2O + inositol-P-ceramide C (C26) -> 1D-myo-inositol 1-phosphate + ceramide-3 (C26) + 2 H+  (endoplasmic reticulum)
   Genes: ISC1
   Note: model.S(602,518) curated (PR #222)

944. IPS phospholipase C (r_0654), EC 3.1.4.-
   H2O + inositol-P-ceramide D (C24) -> 1D-myo-inositol 1-phosphate + ceramide-4 (C24) + 2 H+  (endoplasmic reticulum)
   Genes: ISC1
   Note: model.S(602,519) curated (PR #222)

945. IPS phospholipase C (r_0655), EC 3.1.4.-
   H2O + inositol-P-ceramide D (C26) -> 1D-myo-inositol 1-phosphate + ceramide-4 (C26) + 2 H+  (endoplasmic reticulum)
   Genes: ISC1
   Note: model.S(602,520) curated (PR #222)

946. isoleucyl-tRNA synthetase (r_0666), EC 6.1.1.5
   ATP + L-isoleucine + tRNA(Ile) -> AMP + diphosphate + Ile-tRNA(Ile)  (mitochondrion)
   Genes: ISM1

947. itaconate-CoA ligase (ADP-forming) (r_0668), EC 6.2.1.5
   ATP + CoA + itaconate <-> ADP + itaconyl-CoA + phosphate  (mitochondrion)
   Genes: LSC2 and LSC1

948. L-1-pyrroline-3-hydroxy-5-carboxylate dehydrogenase (r_0672), EC 1.2.1.88
   1-pyrroline-3-hydroxy-5-carboxylic acid + 2 H2O + NAD <-> erythro-4-hydroxy-L-glutamic acid + H+ + NADH  (mitochondrion)
   Genes: PUT2

949. L-4-hydroxyglutamate semialdehyde dehydrogenase (r_0673), EC 1.2.1.88
   H2O + L-4-hydroxyglutamic semialdehyde + NAD <-> erythro-4-hydroxy-L-glutamic acid + 2 H+ + NADH  (mitochondrion)
   Genes: PUT2

950. L-allo-threonine aldolase (r_0675), EC 4.1.2.48
   L-allothreonine -> acetaldehyde + L-glycine  (cytoplasm)
   Genes: GLY1

951. L-asparaginase (r_0680), EC 3.5.1.1
   H2O + L-asparagine -> ammonium + L-aspartate  (extracellular)
   Genes: ASP3-1 or ASP3-2 or ASP3-3 or ASP3-4

952. L-hydroxyproline reductase (NADP) (r_0687), EC 1.5.1.2
   1-pyrroline-3-hydroxy-5-carboxylic acid + 2 H+ + NADPH -> NADP(+) + trans-4-hydroxy-L-proline  (cytoplasm)
   Genes: PRO3

953. L-sorbitol dehydrogenase (L-sorbose-producing) (r_0691), EC 1.1.1.14
   L-glucitol + NAD -> H+ + L-sorbose + NADH  (cytoplasm)
   Genes: SOR1

954. D-Iditol:NAD+ 2-oxidoreductase (r_4221), EC 1.1.1.14
   NAD + L-iditol <-> H+ + L-sorbose + NADH  (cytoplasm)
   Genes: SOR2
   Note: added after new annotation (PR #142)

955. L-threonine deaminase (r_0693), EC 4.3.1.19
   L-threonine -> 2-oxobutanoate + ammonium  (mitochondrion)
   Genes: ILV1

956. lanosterol synthase (r_0698), EC 5.4.99.7
   (S)-2,3-epoxysqualene -> lanosterol  (cytoplasm)
   Genes: ERG7

957. cytochrome P450 lanosterol 14-alpha-demethylase (NADP) (r_0317), EC 1.14.13.70, 1.6.2.4
   2 H+ + lanosterol + 3 NADPH + 3 oxygen -> 4,4-dimethyl-5alpha-cholesta-8,14,24-trien-3beta-ol + formate + 4 H2O + 3 NADP(+)  (cytoplasm)
   Genes: ERG11 and NCP1

958. C-14 sterol reductase (r_0231), EC 1.3.1.70
   4,4-dimethyl-5alpha-cholesta-8,14,24-trien-3beta-ol + H+ + NADPH -> 14-demethyllanosterol + NADP(+)  (cytoplasm)
   Genes: ERG24

959. leucyl-tRNA synthetase (r_0702), EC 6.1.1.4
   ATP + L-leucine + tRNA(Leu) -> AMP + diphosphate + Leu-tRNA(Leu)  (mitochondrion)
   Genes: NAM2

960. leukotriene A4 hydrolase (r_0703), EC 3.3.2.6
   H2O + leukotriene A4 <-> (5S,6S)-di-HETE  (cytoplasm)
   Genes: LAP2

961. leukotriene A4 hydrolase (r_0704), EC 3.3.2.6
   H2O + leukotriene A4 <-> (5S,6S)-di-HETE  (nucleus)
   Genes: LAP2

962. leukotriene A4 hydrolase (r_0705), EC 3.3.2.6
   H2O + leukotriene A4 <-> Delta(6)-trans,Delta(8)-cis-leukotriene B4  (cytoplasm)
   Genes: LAP2

963. leukotriene A4 hydrolase (r_0706), EC 3.3.2.6
   H2O + leukotriene A4 <-> Delta(6)-trans,Delta(8)-cis-leukotriene B4  (nucleus)
   Genes: LAP2

964. leukotriene A4 hydrolase (r_0707), EC 3.3.2.6
   H2O + leukotriene A4 <-> leukotriene B4  (cytoplasm)
   Genes: LAP2

965. leukotriene A4 hydrolase (r_0708), EC 3.3.2.6
   H2O + leukotriene A4 <-> leukotriene B4  (nucleus)
   Genes: LAP2

966. lysyl-tRNA synthetase (r_0712), EC 6.1.1.6
   ATP + L-lysine + tRNA(Lys) -> AMP + diphosphate + Lys-tRNA(Lys)  (mitochondrion)
   Genes: MSK1

967. mannose-1-phosphate guanylyltransferase (r_0722), EC 2.7.7.13
   D-mannose 1-phosphate + GTP + H+ -> diphosphate + GDP-alpha-D-mannose  (cytoplasm)
   Genes: PSA1

968. beta-1,4 mannosyltransferase (r_0228), EC 2.4.1.142
   GDP-alpha-D-mannose + N,N'-diacetylchitobiosyldiphosphodolichol -> beta-D-mannosyldiacetylchitobiosyldiphosphodolichol + GDP + H+  (cytoplasm)
   Genes: ALG1
   Note: model.S(601,205) curated (PR #222)

969. MIPC synthase (r_0747), EC 2.-.-.-, 2.4.-.-
   GDP-alpha-D-mannose + inositol-P-ceramide A (C24) -> GDP + H+ + mannosylinositol phosphorylceramide A (C24)  (Golgi)
   Genes: (CSG2 and CSH1) or (CSG2 and SUR1)
   Note: model.S(604,597) curated (PR #222)

970. MIPC synthase (r_0748), EC 2.-.-.-, 2.4.-.-
   GDP-alpha-D-mannose + inositol-P-ceramide A (C26) -> GDP + H+ + mannosylinositol phosphorylceramide A (C26)  (Golgi)
   Genes: (CSG2 and CSH1) or (CSG2 and SUR1)
   Note: model.S(604,598) curated (PR #222)

971. MIPC synthase (r_0749), EC 2.-.-.-, 2.4.-.-
   GDP-alpha-D-mannose + inositol-P-ceramide B' (C24) -> GDP + H+ + mannosylinositol phosphorylceramide B' (C24)  (Golgi)
   Genes: (CSG2 and CSH1) or (CSG2 and SUR1)
   Note: model.S(604,599) curated (PR #222)

972. MIPC synthase (r_0750), EC 2.-.-.-, 2.4.-.-
   GDP-alpha-D-mannose + inositol-P-ceramide B' (C26) -> GDP + H+ + mannosylinositol phosphorylceramide B' (C26)  (Golgi)
   Genes: (CSG2 and CSH1) or (CSG2 and SUR1)
   Note: model.S(604,600) curated (PR #222)

973. MIPC synthase (r_0751), EC 2.-.-.-, 2.4.-.-
   GDP-alpha-D-mannose + inositol-P-ceramide B (C24) -> GDP + H+ + mannosylinositol phosphorylceramide B (C24)  (Golgi)
   Genes: (CSG2 and CSH1) or (CSG2 and SUR1)
   Note: model.S(604,601) curated (PR #222)

974. MIPC synthase (r_0752), EC 2.-.-.-, 2.4.-.-
   GDP-alpha-D-mannose + inositol-P-ceramide B (C26) -> GDP + H+ + mannosylinositol phosphorylceramide B (C26)  (Golgi)
   Genes: (CSG2 and CSH1) or (CSG2 and SUR1)
   Note: model.S(604,602) curated (PR #222)

975. MIPC synthase (r_0753), EC 2.-.-.-, 2.4.-.-
   GDP-alpha-D-mannose + inositol-P-ceramide C (C24) -> GDP + H+ + mannosylinositol phosphorylceramide C (C24)  (Golgi)
   Genes: (CSG2 and CSH1) or (CSG2 and SUR1)
   Note: model.S(604,603) curated (PR #222)

976. MIPC synthase (r_0754), EC 2.-.-.-, 2.4.-.-
   GDP-alpha-D-mannose + inositol-P-ceramide C (C26) -> GDP + H+ + mannosylinositol phosphorylceramide C (C26)  (Golgi)
   Genes: (CSG2 and CSH1) or (CSG2 and SUR1)
   Note: model.S(604,604) curated (PR #222)

977. MIPC synthase (r_0755), EC 2.-.-.-, 2.4.-.-
   GDP-alpha-D-mannose + inositol-P-ceramide D (C24) -> GDP + H+ + mannosylinositol phosphorylceramide D (C24)  (Golgi)
   Genes: (CSG2 and CSH1) or (CSG2 and SUR1)
   Note: model.S(604,605) curated (PR #222)

978. MIPC synthase (r_0756), EC 2.-.-.-, 2.4.-.-
   GDP-alpha-D-mannose + inositol-P-ceramide D (C26) -> GDP + H+ + mannosylinositol phosphorylceramide D (C26)  (Golgi)
   Genes: (CSG2 and CSH1) or (CSG2 and SUR1)
   Note: model.S(604,606) curated (PR #222)

979. NAD diphosphatase (r_0764), EC 3.6.1.22
   H2O + NAD -> AMP + 2 H+ + NMN  (peroxisome)
   Genes: NPY1

980. NAD kinase (r_0765), EC 2.7.1.23, 2.7.1.86
   ATP + NAD -> ADP + H+ + NADP(+)  (cytoplasm)
   Genes: YEF1 or UTR1

981. NAD kinase (r_0766), EC 2.7.1.23, 2.7.1.86
   ATP + NAD -> ADP + H+ + NADP(+)  (mitochondrion)
   Genes: YEF1 or UTR1 or POS5